EMBL GEMs Faecalitalea cylindroides T2 87: Glycine and Serine Metabolism
Organism: Faecalitalea cylindroides T2 87
6 reactions and 7 genes.
The model file names no subsystems; reactions are grouped by the subsystem or pathway that their identifiers have in BiGG, VMH, KEGG or MetaCyc, so a group may be only a fragment of its pathway.

reaction | equation | compartment | EC | gene rule | PMID
GLYCK2: Glycerate kinase | ATP + (R)-Glycerate => D-Glycerate 2-phosphate + ADP + H+ | cytosol | 2.7.1.31 | WP_044933394.1 | -
PGCD: Phosphoglycerate dehydrogenase | 3-Phospho-D-glycerate + NAD+ => 3-Phosphohydroxypyruvate + H+ + NADH | cytosol | 1.1.1.95 | WP_049940594.1 | -
PSERT: Phosphoserine transaminase | 3-Phosphohydroxypyruvate + L-Glutamate => 2-Oxoglutarate + O-Phospho-L-serine | cytosol | 2.6.1.52 | WP_015536135.1 | -
PSP_L: Phosphoserine phosphatase (L-serine) | H2O + O-Phospho-L-serine => Phosphate + L-Serine | cytosol | 3.1.3.3 | PND65_RS02710 | -
GHMT2r: Glycine hydroxymethyltransferase, reversible | L-Serine + 5,6,7,8-Tetrahydrofolate <=> Glycine + H2O + 5,10-Methylenetetrahydrofolate | cytosol | 2.1.2.1 | WP_015535611.1 | -
SERD_L: L-serine deaminase | L-Serine => Ammonium + Pyruvate | cytosol | 4.3.1.19 | WP_015535603.1 or WP_015536076.1 | -

Genes: WP_015535611.1, WP_044933394.1, WP_049940594.1, WP_015536135.1, PND65_RS02710, WP_015535603.1, WP_015536076.1